acetylene degradation in an organism or community that the file does not name
Subsystem of SRR22360818_bin.14 (ParkinsonLab/Chicken_microbiome), a genome-scale metabolic model of an organism or community that the file does not name. It holds 17 reactions and 1 gene.
The model file names no subsystems; reactions are grouped by the subsystem or pathway that their identifiers have in BiGG, VMH, KEGG or MetaCyc, so a group may be only a fragment of its pathway.

1. Ethanol:NAD+ oxidoreductase (rxn00543_c0), EC 1.1.1.1
   NAD + Ethanol ⇌ H+ + NADH + Acetaldehyde  (cytosol)
   Genes: k141_3575_28_1266

2. Glycerol:NAD+ oxidoreductase (rxn00763_c0), EC 1.1.1.1
   NAD + Glycerol ⇌ H+ + NADH + D-Glyceraldehyde  (cytosol)
   Genes: k141_3575_28_1266

3. Retinol:NAD+ oxidoreductase (rxn01530_c0), EC 1.1.1.1
   NAD + Retinol ⇌ H+ + NADH + Retinal  (cytosol)
   Genes: k141_3575_28_1266

4. Propane-1,3-diol:NAD+ 1-oxidoreductase (rxn01710_c0), EC 1.1.1.1
   H+ + NADH + Propanal ⇌ NAD + Optal  (cytosol)
   Genes: k141_3575_28_1266

5. Phenylethylalcohol:NAD+ oxidoreductase (rxn01902_c0), EC 1.1.1.1
   NAD + 2-phenylethanol ⇌ H+ + NADH + alpha-Tolualdehyde  (cytosol)
   Genes: k141_3575_28_1266

6. 4-Hydroxyphenylethanol:NAD+ oxidoreductase (rxn02996_c0), EC 1.1.1.1
   NAD + Tyrosol ⇌ H+ + NADH + 4-Hydroxyphenylacetaldehyde  (cytosol)
   Genes: k141_3575_28_1266

7. rxn03282 (rxn03282_c0), EC 1.1.1.1
   NAD + 5beta-Cholestane-3alpha,7alpha,26-triol ⇌ H+ + NADH + 3alpha,7alpha-Dihydroxy-5beta-cholestan-26-al  (cytosol)
   Genes: k141_3575_28_1266

8. 3,4-Dihydroxyphenylethyleneglycol:NAD+ oxidoreductase (rxn03333_c0), EC 1.1.1.1
   NAD + 3,4-Dihydroxyphenylethyleneglycol ⇌ H+ + NADH + 3,4-Dihydroxymandelaldehyde  (cytosol)
   Genes: k141_3575_28_1266

9. 3-Methylbutanol:NAD(P) oxidoreductase (rxn03955_c0), EC 1.1.1.1
   NAD + Isoamyl alcohol ⇌ H+ + NADH + 3-Methylbutanal  (cytosol)
   Genes: k141_3575_28_1266

10. 1-hydroxymethylnaphthalene:NAD+ oxidoreductase (rxn04726_c0), EC 1.1.1.1
   NAD + 1-Naphthalenemethanol ⇌ H+ + NADH + 1-Naphthaldehyde  (cytosol)
   Genes: k141_3575_28_1266

11. (2-naphthyl)methanol:NAD+ oxidoreductase (rxn04736_c0), EC 1.1.1.1
   NAD + (2-Naphthyl)methanol ⇌ H+ + NADH + 2-Naphthaldehyde  (cytosol)
   Genes: k141_3575_28_1266

12. Trichloroethanol:NAD+ oxidoreductase (rxn04908_c0), EC 1.1.1.1
   H+ + NADH + Chloral hydrate → H2O + NAD + Trichloroethanol  (cytosol)
   Genes: k141_3575_28_1266

13. alcophosphamide:NAD+ oxidoreductase (rxn11809_c0), EC 1.1.1.1
   H+ + NADH + Aldophosphamide ⇌ NAD + Alcophosphamide  (cytosol)
   Genes: k141_3575_28_1266

14. 2-phenyl-1,3-propanediol monocarbamate:NAD+ oxidoreductase (rxn11834_c0), EC 1.1.1.1
   NAD + 2-Phenyl-1,3-propanediol monocarbamate ⇌ H+ + NADH + 3-Carbamoyl-2-phenylpropionaldehyde  (cytosol)
   Genes: k141_3575_28_1266

15. 4-hydroxy-5-phenyltetrahydro-1,3-oxazin-2-one:NAD+ oxidoreductase (rxn11838_c0), EC 1.1.1.1
   NAD + 4-Hydroxy-5-phenyltetrahydro-1,3-oxazin-2-one ⇌ H+ + NADH + 5-Phenyl-1,3-oxazinane-2,4-dione  (cytosol)
   Genes: k141_3575_28_1266

16. trans-3-Chloro-2-propene-1-ol:NAD+ oxidoreductase (rxn14054_c0), EC 1.1.1.1
   NAD + trans-3-Chloro-2-propene-1-ol ⇌ H+ + NADH + 3-Chloroallyl aldehyde  (cytosol)
   Genes: k141_3575_28_1266

17. cis-3-Chloro-2-propene-1-ol:NAD+ oxidoreductase (rxn14089_c0), EC 1.1.1.1
   NAD + cis-3-Chloro-2-propene-1-ol ⇌ H+ + NADH + cis-3-Chloroallyl aldehyde  (cytosol)
   Genes: k141_3575_28_1266